# Cardiolipin Biosynthesis CL(a-13:0/i-15:0/i-22:0/a-13:0) (SMP0046510, PW047416)

Organism: Homo sapiens
Category: Disease

## Description
Cardiolipin (CL) is an important component of the inner mitochondrial membrane where it constitutes about 20% of the total lipid composition. It is essential for the optimal function of numerous enzymes that are involved in mitochondrial energy metabolism. (Wikipedia) Cardiolipin biosynthesis occurs mainly in the mitochondria, but there also exists an alternative synthesis route for CDP-diacylglycerol that takes place in the endoplasmic reticulum. This second route may supplement this pathway. All membrane-localized enzymes are coloured dark green in the image. First, dihydroxyacetone phosphate (or glycerone phosphate) from glycolysis is used by the cytosolic enzyme glycerol-3-phosphate dehydrogenase [NAD(+)] to synthesize sn-glycerol 3-phosphate. Second, the mitochondrial outer membrane enzyme glycerol-3-phosphate acyltransferase esterifies an acyl-group to the sn-1 position of sn-glycerol 3-phosphate to form 1-acyl-sn-glycerol 3-phosphate (lysophosphatidic acid or LPA). Third, the enzyme 1-acyl-sn-glycerol-3-phosphate acyltransferase converts LPA into phosphatidic acid (PA or 1,2-diacyl-sn-glycerol 3-phosphate) by esterifying an acyl-group to the sn-2 position of the glycerol backbone. PA is then transferred to the inner mitochondrial membrane to continue cardiolipin synthesis. Fourth, magnesium-dependent phosphatidate cytidylyltransferase catalyzes the conversion of PA into CDP-diacylglycerol. Fifth, CDP-diacylglycerol--glycerol-3-phosphate 3-phosphatidyltransferase synthesizes phosphatidylglycerophosphate (PGP). Sixth, phosphatidylglycerophosphatase and protein-tyrosine phosphatase dephosphorylates PGP to form phosphatidylglycerol (PG). Last, cardiolipin synthase catalyzes the synthesis of cardiolipin by transferring a phosphatidyl group from a second CDP-diacylglycerol to PG. It requires a divalent metal cation cofactor. Newly synthesized cardiolipins undergo remodeling, a process carried out by the enzyme tafazzin. A mutated tafazzin gene disrupts this post-synthetic remodeling and causes Barth syndrome (BTHS), an X-linked human disease (PMID: 16973164). BTHS patients seem to lack acyl specificity and consequently, many potential cardiolipin species can exist (PMID: 16226238).

## Reactions
1. NADH + Dihydroxyacetone phosphate + Hydrogen Ion => NAD + Glycerol 3-phosphate; enzyme: Glycerol-3-phosphate dehydrogenase [NAD(+)], cytoplasmic (GPD1)
2. Anteisotridecanoyl-CoA + Glycerol 3-phosphate => Coenzyme A + LPA(a-13:0/0:0); enzyme: Glycerol-3-phosphate acyltransferase 1, mitochondrial (GPAM)
3. Isopentadecanoyl-CoA + LPA(a-13:0/0:0) => Coenzyme A + PA(a-13:0/i-15:0); enzyme: 1-acyl-sn-glycerol-3-phosphate acyltransferase epsilon (AGPAT5)
4. Cytidine triphosphate + PA(a-13:0/i-15:0) => CDP-DG(a-13:0/i-15:0) + Pyrophosphate; enzyme: Phosphatidate cytidylyltransferase 2 (CDS2); EC 2.7.7.41
5. CDP-DG(a-13:0/i-15:0) + Glycerol 3-phosphate => Cytidine monophosphate + PGP(a-13:0/i-15:0); enzyme: CDP-diacylglycerol--glycerol-3-phosphate 3-phosphatidyltransferase, mitochondrial (PGS1); EC 2.7.8.5
6. Water + PGP(a-13:0/i-15:0) => PG(a-13:0/i-15:0) + Phosphate; enzyme: Phosphatidylglycerophosphatase and protein-tyrosine phosphatase 1 (PTPMT1)
7. CDP-DG(i-22:0/a-13:0) + PG(a-13:0/i-15:0) => Cytidine monophosphate + CL(a-13:0/i-15:0/i-22:0/a-13:0); enzyme: Cardiolipin synthase (CRLS1)

## Linked pathways
Glycolysis via Dihydroxyacetone phosphate

## Proteins
Phosphatidate cytidylyltransferase 2 (CDS2, O95674); Cardiolipin synthase (CRLS1, Q9UJA2); CDP-diacylglycerol--glycerol-3-phosphate 3-phosphatidyltransferase, mitochondrial (PGS1, Q32NB8); Glycerol-3-phosphate acyltransferase 1, mitochondrial (GPAM, Q9HCL2); Glycerol-3-phosphate dehydrogenase [NAD(+)], cytoplasmic (GPD1, P21695); Phosphatidylglycerophosphatase and protein-tyrosine phosphatase 1 (PTPMT1, Q8WUK0); 1-acyl-sn-glycerol-3-phosphate acyltransferase epsilon (AGPAT5, Q9NUQ2)

## Metabolites
Anteisotridecanoyl-CoA; CDP-DG(a-13:0/i-15:0); CDP-DG(i-22:0/a-13:0); CL(a-13:0/i-15:0/i-22:0/a-13:0); Coenzyme A; Cytidine monophosphate; Cytidine triphosphate; Dihydroxyacetone phosphate; Glycerol 3-phosphate; Hydrogen Ion; Isopentadecanoyl-CoA; LPA(a-13:0/0:0); NAD; NADH; PA(a-13:0/i-15:0); PG(a-13:0/i-15:0); PGP(a-13:0/i-15:0); Phosphate; Pyrophosphate; Water

## References
PMID 16678169, PMID 21173190, PMID 22409430, PMID 18238778, PMID 16460752, PMID 24549054, PMID 7772607, PMID 14702039, PMID 17974005